Biosynthesis of nucleotide sugars - Cytobacillus spongiae
KEGG pathway cspg01250
Organism: Cytobacillus spongiae (Prokaryotes > Bacteria > Bacilli > Cytobacillus)
The steps and any description are KEGG's general ones. This genome's genes are matched to them by orthology.
Class: Pathway map

[UDP-MurNAc biosynthesis, Fru-6P => UDP-MurNAc (module M00995, complete in this genome)]
Step 1: D-Fructose 6-phosphate => D-Glucosamine 6-phosphate. L-Glutamine + D-Fructose 6-phosphate <=> L-Glutamate + D-Glucosamine 6-phosphate (R00768, EC 2.6.1.16). Catalysed by glutamine---fructose-6-phosphate transaminase (isomerizing): glmS (LS684_01035).
Step 2: D-Glucosamine 6-phosphate => alpha-D-Glucosamine 1-phosphate. alpha-D-Glucosamine 1-phosphate <=> D-Glucosamine 6-phosphate (R02060, EC 5.4.2.10). Catalysed by phosphoglucosamine mutase: glmM (LS684_01030).
Step 3: alpha-D-Glucosamine 1-phosphate => N-Acetyl-alpha-D-glucosamine 1-phosphate. Acetyl-CoA + alpha-D-Glucosamine 1-phosphate <=> CoA + N-Acetyl-alpha-D-glucosamine 1-phosphate (R05332, EC 2.3.1.157). Catalysed by bifunctional UDP-N-acetylglucosamine pyrophosphorylase / glucosamine-1-phosphate N-acetyltransferase: glmU (LS684_00300).
Step 4: N-Acetyl-alpha-D-glucosamine 1-phosphate => UDP-N-acetyl-alpha-D-glucosamine. UTP + N-Acetyl-alpha-D-glucosamine 1-phosphate <=> Diphosphate + UDP-N-acetyl-alpha-D-glucosamine (R00416, EC 2.7.7.23). Catalysed by bifunctional UDP-N-acetylglucosamine pyrophosphorylase / glucosamine-1-phosphate N-acetyltransferase: glmU.
Step 5: UDP-N-acetyl-alpha-D-glucosamine => UDP-N-acetyl-3-(1-carboxyvinyl)-D-glucosamine. Phosphoenolpyruvate + UDP-N-acetyl-alpha-D-glucosamine <=> UDP-N-acetyl-3-(1-carboxyvinyl)-D-glucosamine + Orthophosphate (R00660, EC 2.5.1.7). Catalysed by UDP-N-acetylglucosamine 1-carboxyvinyltransferase: murA (LS684_19180), LS684_19410.
Step 6: UDP-N-acetyl-3-(1-carboxyvinyl)-D-glucosamine => UDP-N-acetylmuramate. UDP-N-acetylmuramate + NAD+ <=> UDP-N-acetyl-3-(1-carboxyvinyl)-D-glucosamine + NADH + H+ (R03191, EC 1.3.1.98). Catalysed by UDP-N-acetylmuramate dehydrogenase: murB (LS684_07745). Alternatively: UDP-N-acetylmuramate + NADP+ <=> UDP-N-acetyl-3-(1-carboxyvinyl)-D-glucosamine + NADPH + H+ (R03192, EC 1.3.1.98). Catalysed by UDP-N-acetylmuramate dehydrogenase: murB.

[UDP-Glc biosynthesis, Glc => UDP-Glc (module M00549, complete in this genome)]
Step 1: alpha-D-Glucose => alpha-D-Glucose 6-phosphate. ATP + alpha-D-Glucose <=> ADP + alpha-D-Glucose 6-phosphate (R01786, EC 2.7.1.2). Catalysed by glucokinase: LS684_14480.
Step 2: alpha-D-Glucose 6-phosphate => D-Glucose 1-phosphate. D-Glucose 1-phosphate <=> alpha-D-Glucose 6-phosphate (R00959, EC 5.4.2.2). Catalysed by phosphoglucomutase: LS684_04690.
Step 3: D-Glucose 1-phosphate => UDP-glucose. UTP + D-Glucose 1-phosphate <=> Diphosphate + UDP-glucose (R00289, EC 2.7.7.9). Catalysed by UTP--glucose-1-phosphate uridylyltransferase: galU (LS684_19850).

[UDP-GlcA/GalA biosynthesis, UDP-Glc => UDP-GlcA => UDP-GalA (module M00999, complete in this genome)]
Step 1: UDP-glucose => UDP-glucuronate. UDP-glucose + H2O + 2 NAD+ <=> UDP-glucuronate + 2 NADH + 2 H+ (R00286, EC 1.1.1.22). Catalysed by UDPglucose 6-dehydrogenase: LS684_19845.
Step 2: UDP-glucuronate <=> UDP-D-galacturonate (R01385, EC 5.1.3.6). Catalysed by UDP-glucuronate 4-epimerase: LS684_15810.

[UDP-ManNAcA biosynthesis, UDP-GlcNAc => UDP-ManNAcA (module M01014, complete in this genome)]
Step 1: UDP-N-acetyl-alpha-D-glucosamine <=> UDP-N-acetyl-D-mannosamine (R00420, EC 5.1.3.14). Catalysed by UDP-N-acetylglucosamine 2-epimerase (non-hydrolysing): wecB (LS684_19305).
Step 2: UDP-N-acetyl-D-mannosamine => UDP-N-acetyl-D-mannosaminouronate. UDP-N-acetyl-D-mannosamine + 2 NAD+ + H2O <=> UDP-N-acetyl-D-mannosaminouronate + 2 NADH + 2 H+ (R03317, EC 1.1.1.336). Catalysed by UDP-N-acetyl-D-mannosaminuronic acid dehydrogenase: LS684_18990, LS684_20705.

[Further reactions]
  D-glycero-beta-D-manno-Heptose 1,7-bisphosphate => D-glycero-beta-D-manno-Heptose 1-phosphate. D-glycero-beta-D-manno-Heptose 1,7-bisphosphate + H2O <=> D-glycero-beta-D-manno-Heptose 1-phosphate + Orthophosphate (R05647, EC 3.1.3.82). Catalysed by D-glycero-D-manno-heptose 1,7-bisphosphate phosphatase: LS684_05320, LS684_23115.
  D-glycero-alpha-D-manno-Heptose 1,7-bisphosphate => D-glycero-alpha-D-manno-Heptose 1-phosphate. D-glycero-alpha-D-manno-Heptose 1,7-bisphosphate + H2O <=> D-glycero-alpha-D-manno-Heptose 1-phosphate + Orthophosphate (R09771, EC 3.1.3.83). Catalysed by D-glycero-D-manno-heptose 1,7-bisphosphate phosphatase: LS684_05320, LS684_23115.
  1,6-Anhydro-N-acetyl-beta-muramate => N-Acetylmuramic acid 6-phosphate. ATP + 1,6-Anhydro-N-acetyl-beta-muramate + H2O <=> ADP + N-Acetylmuramic acid 6-phosphate (R12755, EC 2.7.1.170). Catalysed by anhydro-N-acetylmuramic acid kinase: LS684_17140.
  UDP-glucose <=> UDP-alpha-D-galactose (R00291, EC 5.1.3.2). Catalysed by UDP-glucose 4-epimerase: LS684_21820.
  D-Glucose 1-phosphate => ADP-glucose. ATP + D-Glucose 1-phosphate <=> Diphosphate + ADP-glucose (R00948, EC 2.7.7.27). Catalysed by glucose-1-phosphate adenylyltransferase: LS684_16915, LS684_16920.
  alpha-D-Glucose 6-phosphate <=> D-Fructose 6-phosphate (R13199, EC 5.3.1.9). Catalysed by glucose-6-phosphate isomerase: LS684_17175.

[Modules complete in this genome]
  UDP-Glc biosynthesis, Glc => UDP-Glc (M00549)
  UDP-GlcNAc biosynthesis, prokaryotes, Fru-6P => UDP-GlcNAc (M00909)
  UDP-MurNAc biosynthesis, Fru-6P => UDP-MurNAc (M00995)
  UDP-GlcA/GalA biosynthesis, UDP-Glc => UDP-GlcA => UDP-GalA (M00999)
  UDP-ManNAcA biosynthesis, UDP-GlcNAc => UDP-ManNAcA (M01014)
